Fatty acid synthesis in Corynebacterium durum F0235
Subsystem of AGORA 1.03 Corynebacterium durum F0235, a genome-scale metabolic model of Corynebacterium durum F0235. It holds 76 reactions and 8 genes.

reaction | equation | compartment | EC | gene rule | PMID
3-oxoacyl-[acyl-carrier-protein] reductase (n-C10:0) | 3-Oxodecanoyl-[acyl-carrier protein] + proton + Nicotinamide adenine dinucleotide phosphate - reduced <=> (R)-3-Hydroxydecanoyl-[acyl-carrier protein] + Nicotinamide adenine dinucleotide phosphate | cytosol | 1.1.1.100, 2.3.1.-, 2.3.1.85 | g.29106.CDS.1380 or g.29106.CDS.1938 | -
10-methyl-3-oxo-undecanoyl-ACPNADP+ oxidoreductase | 10-methyl-3-oxo-undecanoyl-ACP + proton + Nicotinamide adenine dinucleotide phosphate - reduced <=> 10-methyl-3-hydroxy-undecanoyl-ACP + Nicotinamide adenine dinucleotide phosphate | cytosol | - | g.29106.CDS.1938 or g.29106.CDS.1380 | -
3-oxoacyl-[acyl-carrier-protein] reductase (n-C12:0) | 3-Oxododecanoyl-[acyl-carrier protein] + proton + Nicotinamide adenine dinucleotide phosphate - reduced <=> (R)-3-Hydroxydodecanoyl-[acyl-carrier protein] + Nicotinamide adenine dinucleotide phosphate | cytosol | 1.1.1.100, 2.3.1.-, 2.3.1.85 | g.29106.CDS.1380 or g.29106.CDS.1938 | -
12-methyl-3-oxo-tridecanoyl-ACPNADP+ oxidoreductase | 12-methyl-3-oxo-tridecanoyl-ACP + proton + Nicotinamide adenine dinucleotide phosphate - reduced <=> 12-methyl-3-hydroxy-tridecanoyl-ACP + Nicotinamide adenine dinucleotide phosphate | cytosol | - | g.29106.CDS.1380 or g.29106.CDS.1938 | -
14-methyl-3-oxo-pentadecanoyl-ACPNADP+ oxidoreductase | 14-methyl-3-oxo-pentadecanoyl-ACP + proton + Nicotinamide adenine dinucleotide phosphate - reduced <=> 14-methyl-3-hydroxy-pentadecanoyl-ACP + Nicotinamide adenine dinucleotide phosphate | cytosol | - | g.29106.CDS.1938 or g.29106.CDS.1380 | -
3-oxoacyl-[acyl-carrier-protein] reductase (n-C16:0) | 3-Oxohexadecanoyl-[acyl-carrier protein] + proton + Nicotinamide adenine dinucleotide phosphate - reduced <=> R-3-hydroxypalmitoyl-[acyl-carrier protein] + Nicotinamide adenine dinucleotide phosphate | cytosol | 1.1.1.100, 2.3.1.-, 2.3.1.85 | g.29106.CDS.1938 or g.29106.CDS.1380 | -
3-oxoacyl-[acyl-carrier-protein] reductase (n-C18:0) | 3-Oxooctadecanoyl-[acyl-carrier protein] + proton + Nicotinamide adenine dinucleotide phosphate - reduced <=> (R)-3-Hydroxyoctadecanoyl-[acyl-carrier protein] + Nicotinamide adenine dinucleotide phosphate | cytosol | 1.1.1.100 | g.29106.CDS.1938 or g.29106.CDS.1380 | -
3-oxoacyl-[acyl-carrier-protein] reductase (n-C4:0) | Acetoacetyl-ACP + proton + Nicotinamide adenine dinucleotide phosphate - reduced <=> (3R)-3-Hydroxyacyl-[acyl-carrier protein] + Nicotinamide adenine dinucleotide phosphate | cytosol | 1.1.1.100 | g.29106.CDS.1938 or g.29106.CDS.1380 | -
4-methyl-3-oxo-pentanoyl-ACPNADP+ oxidoreductase | 4-methyl-3-oxo-pentanoyl-ACP + proton + Nicotinamide adenine dinucleotide phosphate - reduced <=> 4-methyl-3-hydroxy-pentanoyl-ACP + Nicotinamide adenine dinucleotide phosphate | cytosol | - | g.29106.CDS.1938 or g.29106.CDS.1380 | -
3-oxoacyl-[acyl-carrier-protein] reductase (n-C6:0) | 3-Oxohexanoyl-[acyl-carrier protein] + proton + Nicotinamide adenine dinucleotide phosphate - reduced <=> (R)-3-Hydroxyhexanoyl-[acyl-carrier protein] + Nicotinamide adenine dinucleotide phosphate | cytosol | 1.1.1.100, 2.3.1.-, 2.3.1.85 | g.29106.CDS.1938 or g.29106.CDS.1380 | -
6-methyl-3-oxo-heptanoyl-ACPNADP+ oxidoreductase | 6-methyl-3-oxo-heptanoyl-ACP + proton + Nicotinamide adenine dinucleotide phosphate - reduced <=> 6-methyl-3-hydroxy-heptanoyl-ACP + Nicotinamide adenine dinucleotide phosphate | cytosol | - | g.29106.CDS.1938 or g.29106.CDS.1380 | -
3-oxoacyl-[acyl-carrier-protein] reductase (n-C8:0) | 3-Oxooctanoyl-[acyl-carrier protein] + proton + Nicotinamide adenine dinucleotide phosphate - reduced <=> (R)-3-Hydroxyoctanoyl-[acyl-carrier protein] + Nicotinamide adenine dinucleotide phosphate | cytosol | 1.1.1.100, 2.3.1.-, 2.3.1.85 | g.29106.CDS.1938 or g.29106.CDS.1380 | -
8-methyl-3-oxo-nonanoyl-ACPNADP+ oxidoreductase | 8-methyl-3-oxo-nonanoyl-ACP + proton + Nicotinamide adenine dinucleotide phosphate - reduced <=> 8-methyl-3-hydroxy-nonanoyl-ACP + Nicotinamide adenine dinucleotide phosphate | cytosol | - | g.29106.CDS.1938 or g.29106.CDS.1380 | -
fatty-acid--CoA ligase (tetradecanoate) | ATP + Coenzyme A + tetradecanoate (n-C14:0) <=> AMP + Diphosphate + Tetradecanoyl-CoA (n-C14:0CoA) | cytosol | - | g.29106.CDS.115 or g.29106.CDS.2317 or g.29106.CDS.2562 or g.29106.CDS.2333 or g.29106.CDS.1833 or g.29106.CDS.1137 | -
fatty-acid--CoA ligase (hexadecanoate) | ATP + Coenzyme A + Hexadecanoate (n-C16:0) <=> AMP + Palmitoyl-CoA (n-C16:0CoA) + Diphosphate | cytosol | 6.2.1.3 | g.29106.CDS.115 or g.29106.CDS.2317 or g.29106.CDS.2562 or g.29106.CDS.2333 or g.29106.CDS.1833 or g.29106.CDS.1137 | -
Fatty-Acid- Coenzyme A Ligase (Hexadecenoate) | ATP + Coenzyme A + Hexadecenoate (n-C16:1) <=> AMP + Hexadecenoyl-CoA (n-C16:1CoA) + Diphosphate | cytosol | - | g.29106.CDS.115 or g.29106.CDS.2562 or g.29106.CDS.2317 or g.29106.CDS.2333 or g.29106.CDS.1833 or g.29106.CDS.1137 | -
fatty-acid--CoA ligase (octadecanoate) | ATP + Coenzyme A + octadecanoate (n-C18:0) <=> AMP + Diphosphate + Stearoyl-CoA (n-C18:0CoA) | cytosol | 6.2.1.3 | g.29106.CDS.115 or g.29106.CDS.2562 or g.29106.CDS.2317 or g.29106.CDS.2333 or g.29106.CDS.1833 or g.29106.CDS.1137 | -
fatty-acid--CoA ligase (octadecenoate) | ATP + Coenzyme A + octadecenoate (n-C18:1) <=> AMP + Octadecenoyl-CoA (n-C18:1CoA) + Diphosphate | cytosol | - | g.29106.CDS.1137 or g.29106.CDS.1833 or g.29106.CDS.2333 or g.29106.CDS.2317 or g.29106.CDS.2562 or g.29106.CDS.115 | -
fatty-acid--CoA ligase (ANTEISO15) | ATP + Coenzyme A + Fatty acid (Anteiso-C15:0) <=> fa4coa,Anteiso-C15:0 CoA Anteisopentadecanoyl-CoA + AMP + Diphosphate | cytosol | - | g.29106.CDS.1137 or g.29106.CDS.1833 or g.29106.CDS.2317 or g.29106.CDS.2562 or g.29106.CDS.2333 or g.29106.CDS.115 | -
fatty-acid--CoA ligase (ANTEISO17) | ATP + Coenzyme A + Fatty acid (Anteiso-C17:0) <=> fa12coa,Anteiso-C17:0 CoA Anteisoheptadecanoyl-CoA + AMP + Diphosphate | cytosol | - | g.29106.CDS.1137 or g.29106.CDS.1833 or g.29106.CDS.2317 or g.29106.CDS.2333 or g.29106.CDS.2562 or g.29106.CDS.115 | -
fatty-acid--CoA ligase (ISO14) | ATP + Coenzyme A + Fatty acid (Iso-C14:0) <=> AMP + fa1coa,Iso-C14:0 CoA Isotetradecanoyl-CoA + Diphosphate | cytosol | - | g.29106.CDS.115 or g.29106.CDS.2317 or g.29106.CDS.2562 or g.29106.CDS.2333 or g.29106.CDS.1833 or g.29106.CDS.1137 | -
fatty-acid--CoA ligase (ISO15) | ATP + Coenzyme A + Fatty acid (Iso-C15:0) <=> AMP + fa3coa,Iso-C15:0 CoA Isopentadecanoyl-CoA + Diphosphate | cytosol | - | g.29106.CDS.1833 or g.29106.CDS.1137 or g.29106.CDS.115 or g.29106.CDS.2317 or g.29106.CDS.2562 or g.29106.CDS.2333 | -
fatty-acid--CoA ligase (ISO16) | ATP + Coenzyme A + Fatty acid (iso-C16:0) <=> AMP + fa6coa,Iso-C16:0 CoA Isohexadecanoyl-CoA + Diphosphate | cytosol | - | g.29106.CDS.1137 or g.29106.CDS.1833 or g.29106.CDS.2317 or g.29106.CDS.2333 or g.29106.CDS.2562 or g.29106.CDS.115 | -
fatty-acid--CoA ligase (ISO17) | ATP + Coenzyme A + Fatty acid (Iso-C17:0) <=> AMP + fa11coa, Iso-C17:0 CoA Isoheptadecanoyl-CoA + Diphosphate | cytosol | - | g.29106.CDS.2333 or g.29106.CDS.2317 or g.29106.CDS.2562 or g.29106.CDS.115 or g.29106.CDS.1137 or g.29106.CDS.1833 | -
10-methyl-3-hydroxy-dodecanoyl-ACP hydro-lyase | 10-methyl-3-hydroxy-dodecanoyl-ACP => 10-methyl-trans-dodec-2-enoyl-ACP + Water | cytosol | - | unknown gene | -
10-methyl-trans-dodec-2-enoyl-ACPNAD+ oxidoreductase (A-specific) | 10-methyl-trans-dodec-2-enoyl-ACP + proton + Nicotinamide adenine dinucleotide - reduced => 10-methyl-dodecanoyl-ACP + Nicotinamide adenine dinucleotide | cytosol | - | unknown gene | -
10-methyl-dodecanoyl-ACPmalonyl-[acyl-carrier-protein] C-acyltransferase (decarboxylating) | 10-methyl-dodecanoyl-ACP + proton + Malonyl-[acyl-carrier protein] => 12-methyl-3-oxo-tetra-decanoyl-ACP + acyl carrier protein + carbon dioxide | cytosol | - | unknown gene | -
12-methyl-3-oxo-tetra-decanoyl-ACPNADP+ oxidoreductase | 12-methyl-3-oxo-tetra-decanoyl-ACP + proton + Nicotinamide adenine dinucleotide phosphate - reduced <=> 12-methyl-3-hydroxy-tetra-decanoyl-ACP + Nicotinamide adenine dinucleotide phosphate | cytosol | - | g.29106.CDS.1938 or g.29106.CDS.1380 | -
12-methyl-3-hydroxy-tetra-decanoyl-ACP hydro-lyase | 12-methyl-3-hydroxy-tetra-decanoyl-ACP => 12-methyl-trans-tetra-dec-2-enoyl-ACP + Water | cytosol | - | unknown gene | -
12-methyl-trans-tetra-dec-2-enoyl-ACPNAD+ oxidoreductase (A-specific) | 12-methyl-trans-tetra-dec-2-enoyl-ACP + proton + Nicotinamide adenine dinucleotide - reduced => 12-methyl-tetra-decanoyl-ACP + Nicotinamide adenine dinucleotide | cytosol | - | unknown gene | -
12-methyl-tetra-decanoyl-ACPmalonyl-[acyl-carrier-protein] C-acyltransferase (decarboxylating) | 12-methyl-tetra-decanoyl-ACP + proton + Malonyl-[acyl-carrier protein] => 14-methyl-3-oxo-hexa-decanoyl-ACP + acyl carrier protein + carbon dioxide | cytosol | - | unknown gene | -
14-methyl-3-oxo-hexa-decanoyl-ACPNADP+ oxidoreductase | 14-methyl-3-oxo-hexa-decanoyl-ACP + proton + Nicotinamide adenine dinucleotide phosphate - reduced <=> 14-methyl-3-hydroxy-hexa-decanoyl-ACP + Nicotinamide adenine dinucleotide phosphate | cytosol | - | g.29106.CDS.1938 or g.29106.CDS.1380 | -
14-methyl-3-hydroxy-hexa-decanoyl-ACP hydro-lyase | 14-methyl-3-hydroxy-hexa-decanoyl-ACP => 14-methyl-trans-hexa-dec-2-enoyl-ACP + Water | cytosol | - | unknown gene | -
14-methyl-trans-hexa-dec-2-enoyl-ACPNAD+ oxidoreductase (A-specific) | 14-methyl-trans-hexa-dec-2-enoyl-ACP + proton + Nicotinamide adenine dinucleotide - reduced => 14-methyl-hexa-decanoyl-ACP + Nicotinamide adenine dinucleotide | cytosol | - | unknown gene | -
acyl-[acyl-carrier-protein] synthetase  (n-C12:0) | acyl carrier protein + ATP + laurate => AMP + Dodecanoyl-ACP (n-C12:0ACP) + Diphosphate | cytosol | 6.2.1. | - | -
3-oxoacyl-[acyl-carrier-protein] synthase (n-C14:0) | Dodecanoyl-ACP (n-C12:0ACP) + proton + Malonyl-[acyl-carrier protein] => 3-Oxotetradecanoyl-[acyl-carrier protein] + acyl carrier protein + carbon dioxide | cytosol | 2.3.1.86 | unknown gene | -
3-oxoacyl-[acyl-carrier-protein] reductase (n-C14:0) | 3-Oxotetradecanoyl-[acyl-carrier protein] + proton + Nicotinamide adenine dinucleotide phosphate - reduced <=> (R)-3-Hydroxytetradecanoyl-[acyl-carrier protein] + Nicotinamide adenine dinucleotide phosphate | cytosol | 1.1.1.100, 2.3.1.-, 2.3.1.85 | g.29106.CDS.1380 or g.29106.CDS.1938 | -
Fatty-acyl-ACP synthase (n-C14:0ACP), reversed | acyl carrier protein + carbon dioxide + Water + Myristoyl-ACP (n-C14:0ACP) + 2 Nicotinamide adenine dinucleotide phosphate => Dodecanoyl-ACP (n-C12:0ACP) + 3 proton + Malonyl-[acyl-carrier protein] + 2 Nicotinamide adenine dinucleotide phosphate - reduced | cytosol | - | unknown gene | -
11-methyl-dodecanoyl-ACPmalonyl-[acyl-carrier-protein] C-acyltransferase (decarboxylating) | 11-methyl-dodecanoyl-ACP + proton + Malonyl-[acyl-carrier protein] => 13-methyl-3-oxo-tetra-decanoyl-ACP + acyl carrier protein + carbon dioxide | cytosol | - | unknown gene | -
13-methyl-3-oxo-tetra-decanoyl-ACPNADP+ oxidoreductase | 13-methyl-3-oxo-tetra-decanoyl-ACP + proton + Nicotinamide adenine dinucleotide phosphate - reduced <=> 13-methyl-3-hydroxy-tetra-decanoyl-ACP + Nicotinamide adenine dinucleotide phosphate | cytosol | - | g.29106.CDS.1380 or g.29106.CDS.1938 | -
13-methyl-3-hydroxy-tetra-decanoyl-ACP hydro-lyase | 13-methyl-3-hydroxy-tetra-decanoyl-ACP => 13-methyl-trans-tetra-dec-2-enoyl-ACP + Water | cytosol | - | unknown gene | -
13-methyl-trans-tetra-dec-2-enoyl-ACPNAD+ oxidoreductase (A-specific) | 13-methyl-trans-tetra-dec-2-enoyl-ACP + proton + Nicotinamide adenine dinucleotide - reduced => 13-methyl-tetra-decanoyl-ACP + Nicotinamide adenine dinucleotide | cytosol | - | unknown gene | -
13-methyl-tetra-decanoyl-ACPmalonyl-[acyl-carrier-protein] C-acyltransferase (decarboxylating) | 13-methyl-tetra-decanoyl-ACP + proton + Malonyl-[acyl-carrier protein] => 15-methyl-3-oxo-hexa-decanoyl-ACP + acyl carrier protein + carbon dioxide | cytosol | - | unknown gene | -
15-methyl-3-oxo-hexa-decanoyl-ACPNADP+ oxidoreductase | 15-methyl-3-oxo-hexa-decanoyl-ACP + proton + Nicotinamide adenine dinucleotide phosphate - reduced <=> 15-methyl-3-hydroxy-hexa-decanoyl-ACP + Nicotinamide adenine dinucleotide phosphate | cytosol | - | g.29106.CDS.1938 or g.29106.CDS.1380 | -
15-methyl-3-hydroxy-hexa-decanoyl-ACP hydro-lyase | 15-methyl-3-hydroxy-hexa-decanoyl-ACP => 15-methyl-trans-hexa-dec-2-enoyl-ACP + Water | cytosol | - | unknown gene | -
15-methyl-trans-hexa-dec-2-enoyl-ACPNAD+ oxidoreductase (A-specific) | 15-methyl-trans-hexa-dec-2-enoyl-ACP + proton + Nicotinamide adenine dinucleotide - reduced => 15-methyl-hexa-decanoyl-ACP + Nicotinamide adenine dinucleotide | cytosol | - | unknown gene | -
3-methylbutanoyl-ACPmalonyl-[acyl-carrier-protein] C-acyltransferase (decarboxylating) | 3-methylbutanoyl-ACP,isovaleryl-ACP + proton + Malonyl-[acyl-carrier protein] => 5-methyl-3-oxo-hexanoyl-ACP + acyl carrier protein + carbon dioxide | cytosol | - | unknown gene | -
5-methyl-3-oxo-hexanoyl-ACPNADP+ oxidoreductase | 5-methyl-3-oxo-hexanoyl-ACP + proton + Nicotinamide adenine dinucleotide phosphate - reduced <=> 5-methyl-3-hydroxy-hexanoyl-ACP + Nicotinamide adenine dinucleotide phosphate | cytosol | - | g.29106.CDS.1380 or g.29106.CDS.1938 | -
5-methyl-3-hydroxy-hexanoyl-ACP hydro-lyase | 5-methyl-3-hydroxy-hexanoyl-ACP => 5-methyl-trans-hex-2-enoyl-ACP + Water | cytosol | - | unknown gene | -
5-methyl-trans-hex-2-enoyl-ACPNAD+ oxidoreductase (A-specific) | 5-methyl-trans-hex-2-enoyl-ACP + proton + Nicotinamide adenine dinucleotide - reduced => 5-methyl-hexanoyl-ACP + Nicotinamide adenine dinucleotide | cytosol | - | unknown gene | -
5-methyl-hexanoyl-ACPmalonyl-[acyl-carrier-protein] C-acyltransferase (decarboxylating) | 5-methyl-hexanoyl-ACP + proton + Malonyl-[acyl-carrier protein] => 7-methyl-3-oxo-octanoyl-ACP + acyl carrier protein + carbon dioxide | cytosol | - | unknown gene | -
7-methyl-3-oxo-octanoyl-ACPNADP+ oxidoreductase | 7-methyl-3-oxo-octanoyl-ACP + proton + Nicotinamide adenine dinucleotide phosphate - reduced <=> 7-methyl-3-hydroxy-octanoyl-ACP + Nicotinamide adenine dinucleotide phosphate | cytosol | - | g.29106.CDS.1380 or g.29106.CDS.1938 | -
7-methyl-3-hydroxy-octanoyl-ACP hydro-lyase | 7-methyl-3-hydroxy-octanoyl-ACP => 7-methyl-trans-oct-2-enoyl-ACP + Water | cytosol | - | unknown gene | -
7-methyl-trans-oct-2-enoyl-ACPNAD+ oxidoreductase (A-specific) | 7-methyl-trans-oct-2-enoyl-ACP + proton + Nicotinamide adenine dinucleotide - reduced => 7-methyl-octanoyl-ACP + Nicotinamide adenine dinucleotide | cytosol | - | unknown gene | -
7-methyl-octanoyl-ACPmalonyl-[acyl-carrier-protein] C-acyltransferase (decarboxylating) | 7-methyl-octanoyl-ACP + proton + Malonyl-[acyl-carrier protein] => 9-methyl-3-oxo-decanoyl-ACP + acyl carrier protein + carbon dioxide | cytosol | - | unknown gene | -
9-methyl-3-oxo-decanoyl-ACPNADP+ oxidoreductase | 9-methyl-3-oxo-decanoyl-ACP + proton + Nicotinamide adenine dinucleotide phosphate - reduced <=> 9-methyl-3-hydroxy-decanoyl-ACP + Nicotinamide adenine dinucleotide phosphate | cytosol | - | g.29106.CDS.1380 or g.29106.CDS.1938 | -
9-methyl-3-hydroxy-decanoyl-ACP hydro-lyase | 9-methyl-3-hydroxy-decanoyl-ACP => 9-methyl-trans-dec-2-enoyl-ACP + Water | cytosol | - | unknown gene | -
9-methyl-trans-dec-2-enoyl-ACPNAD+ oxidoreductase (A-specific) | 9-methyl-trans-dec-2-enoyl-ACP + proton + Nicotinamide adenine dinucleotide - reduced => 9-methyl-decanoyl-ACP + Nicotinamide adenine dinucleotide | cytosol | - | unknown gene | -
9-methyl-decanoyl-ACPmalonyl-[acyl-carrier-protein] C-acyltransferase (decarboxylating) | 9-methyl-decanoyl-ACP + proton + Malonyl-[acyl-carrier protein] => 11-methyl-3-oxo-dodecanoyl-ACP + acyl carrier protein + carbon dioxide | cytosol | - | unknown gene | -
11-methyl-3-oxo-dodecanoyl-ACPNADP+ oxidoreductase | 11-methyl-3-oxo-dodecanoyl-ACP + proton + Nicotinamide adenine dinucleotide phosphate - reduced <=> 11-methyl-3-hydroxy-dodecanoyl-ACP + Nicotinamide adenine dinucleotide phosphate | cytosol | - | g.29106.CDS.1380 or g.29106.CDS.1938 | -
11-methyl-3-hydroxy-dodecanoyl-ACP hydro-lyase | 11-methyl-3-hydroxy-dodecanoyl-ACP => 11-methyl-trans-dodec-2-enoyl-ACP + Water | cytosol | - | unknown gene | -
11-methyl-trans-dodec-2-enoyl-ACPNAD+ oxidoreductase (A-specific) | 11-methyl-trans-dodec-2-enoyl-ACP + proton + Nicotinamide adenine dinucleotide - reduced => 11-methyl-dodecanoyl-ACP + Nicotinamide adenine dinucleotide | cytosol | - | unknown gene | -
4-methyl-3-oxo-hexanoyl-ACPmalonyl-[acyl-carrier-protein] C-acyltransferase (decarboxylating) | 2-methylbutanoyl-ACP,2-methylbutyryl-ACP + proton + Malonyl-[acyl-carrier protein] => 4-methyl-3-oxo-hexanoyl-ACP + acyl carrier protein + carbon dioxide | cytosol | - | unknown gene | -
4-methyl-3-oxo-hexanoyl-ACPNADP+ oxidoreductase | 4-methyl-3-oxo-hexanoyl-ACP + proton + Nicotinamide adenine dinucleotide phosphate - reduced <=> 4-methyl-3-hydroxy-hexanoyl-ACP + Nicotinamide adenine dinucleotide phosphate | cytosol | - | g.29106.CDS.1380 or g.29106.CDS.1938 | -
4-methyl-3-hydroxy-hexanoyl-ACP hydro-lyase | 4-methyl-3-hydroxy-hexanoyl-ACP => 4-methyl-trans-hex-2-enoyl-ACP + Water | cytosol | - | unknown gene | -
4-methyl-trans-hex-2-enoyl-ACPNAD+ oxidoreductase (A-specific) | 4-methyl-trans-hex-2-enoyl-ACP + proton + Nicotinamide adenine dinucleotide - reduced => 4-methyl-hexanoyl-ACP + Nicotinamide adenine dinucleotide | cytosol | - | unknown gene | -
4-methyl-hexanoyl-ACPmalonyl-[acyl-carrier-protein] C-acyltransferase (decarboxylating) | 4-methyl-hexanoyl-ACP + proton + Malonyl-[acyl-carrier protein] => 6-methyl-3-oxo-octanoyl-ACP + acyl carrier protein + carbon dioxide | cytosol | - | unknown gene | -
6-methyl-3-oxo-octanoyl-ACPNADP+ oxidoreductase | 6-methyl-3-oxo-octanoyl-ACP + proton + Nicotinamide adenine dinucleotide phosphate - reduced <=> 6-methyl-3-hydroxy-octanoyl-ACP + Nicotinamide adenine dinucleotide phosphate | cytosol | - | g.29106.CDS.1380 or g.29106.CDS.1938 | -
6-methyl-3-hydroxy-octanoyl-ACP hydro-lyase | 6-methyl-3-hydroxy-octanoyl-ACP => 6-methyl-trans-oct-2-enoyl-ACP + Water | cytosol | - | unknown gene | -
6-methyl-trans-oct-2-enoyl-ACPNAD+ oxidoreductase (A-specific) | 6-methyl-trans-oct-2-enoyl-ACP + proton + Nicotinamide adenine dinucleotide - reduced => 6-methyl-octanoyl-ACP + Nicotinamide adenine dinucleotide | cytosol | - | unknown gene | -
6-methyl-octanoyl-ACPmalonyl-[acyl-carrier-protein] C-acyltransferase (decarboxylating) | 6-methyl-octanoyl-ACP + proton + Malonyl-[acyl-carrier protein] => 8-methyl-3-oxo-decanoyl-ACP + acyl carrier protein + carbon dioxide | cytosol | - | unknown gene | -
8-methyl-3-oxo-decanoyl-ACPNADP+ oxidoreductase | 8-methyl-3-oxo-decanoyl-ACP + proton + Nicotinamide adenine dinucleotide phosphate - reduced <=> 8-methyl-3-hydroxy-decanoyl-ACP + Nicotinamide adenine dinucleotide phosphate | cytosol | - | g.29106.CDS.1938 or g.29106.CDS.1380 | -
8-methyl-3-hydroxy-decanoyl-ACP hydro-lyase | 8-methyl-3-hydroxy-decanoyl-ACP => 8-methyl-trans-dec-2-enoyl-ACP + Water | cytosol | - | unknown gene | -
8-methyl-trans-dec-2-enoyl-ACPNAD+ oxidoreductase (A-specific) | 8-methyl-trans-dec-2-enoyl-ACP + proton + Nicotinamide adenine dinucleotide - reduced => 8-methyl-decanoyl-ACP + Nicotinamide adenine dinucleotide | cytosol | - | unknown gene | -
8-methyl-decanoyl-ACPmalonyl-[acyl-carrier-protein] C-acyltransferase (decarboxylating) | 8-methyl-decanoyl-ACP + proton + Malonyl-[acyl-carrier protein] => 10-methyl-3-oxo-dodecanoyl-ACP + acyl carrier protein + carbon dioxide | cytosol | - | unknown gene | -
10-methyl-3-oxo-dodecanoyl-ACPNADP+ oxidoreductase | 10-methyl-3-oxo-dodecanoyl-ACP + proton + Nicotinamide adenine dinucleotide phosphate - reduced <=> 10-methyl-3-hydroxy-dodecanoyl-ACP + Nicotinamide adenine dinucleotide phosphate | cytosol | - | g.29106.CDS.1380 or g.29106.CDS.1938 | -

Genes: g.29106.CDS.1380, g.29106.CDS.1938, g.29106.CDS.115, g.29106.CDS.2317, g.29106.CDS.2562, g.29106.CDS.2333, g.29106.CDS.1833, g.29106.CDS.1137